Metabolic pathways - Streptomyces inhibens (part 4 of 10)
KEGG pathway sine01100
Organism: Streptomyces inhibens (Prokaryotes > Bacteria > Actinomycetota > Streptomyces)
Genes are placed on KEGG's reference pathway by orthology. The organism may not use every step.

[Reductive citrate cycle (Arnon-Buchanan cycle) (module M00173, partly present)]
10. Isocitrate <=> cis-Aconitate. Reaction R01900 (acnA), as in step 2 of module M00009.
11. cis-Aconitate <=> Citrate. Reaction R01325 (acnA), as in step 2 of module M00009.
12. Citrate <=> (3S)-Citryl-CoA. Reaction R01322. No gene is listed for this step.
13. (3S)-Citryl-CoA <=> Oxaloacetate + Acetyl-CoA. Reaction R00354. No gene is listed for this step.

[Cobalamin biosynthesis, anaerobic, uroporphyrinogen III => sirohydrochlorin => cobyrinate a,c-diamide (module M00924, partly present)]
1. Uroporphyrinogen III <=> Precorrin 2. Reaction R03194 (cobA, KI385_21295), as in step 6 of module M00846.
2. Precorrin 2 <=> Sirohydrochlorin. Reaction R03947 (cobA), as in step 7 of module M00846.
3. Sirohydrochlorin <=> Cobalt-sirohydrochlorin. Sirohydrochlorin + Cobalt ion <=> Cobalt-sirohydrochlorin + 2 H+ (R05807, EC 4.99.1.3). Catalysed by sirohydrochlorin cobaltochelatase: KI385_11935.
4. Cobalt-sirohydrochlorin <=> Cobalt-factor III. Cobalt-sirohydrochlorin + S-Adenosyl-L-methionine <=> Cobalt-factor III + S-Adenosyl-L-homocysteine (R05808, EC 2.1.1.151). Catalysed by precorrin-2 C20-methyltransferase / precorrin-3B C17-methyltransferase: KI385_22670.
5. Cobalt-factor III <=> Cobalt-precorrin 4. Reaction R11580. No gene is listed for this step.
6. Cobalt-precorrin 4 <=> Cobalt-precorrin 5A. Cobalt-precorrin 4 + S-Adenosyl-L-methionine <=> Cobalt-precorrin 5A + S-Adenosyl-L-homocysteine (R05810, EC 2.1.1.271). Catalysed by precorrin-4/cobalt-precorrin-4 C11-methyltransferase: cobM (KI385_22690).
7. Cobalt-precorrin 5A <=> Cobalt-precorrin 5B. Reaction R07772. No gene is listed for this step.
8. Cobalt-precorrin 5B <=> Cobalt-precorrin 6. Cobalt-precorrin 5B + S-Adenosyl-L-methionine <=> Cobalt-precorrin 6 + S-Adenosyl-L-homocysteine (R07773, EC 2.1.1.195). Catalysed by cobalt-precorrin-5B (C1)-methyltransferase: KI385_22680.
9. Cobalt-precorrin 6 <=> Cobalt-dihydro-precorrin 6. Cobalt-precorrin 6 + NADH + H+ <=> Cobalt-dihydro-precorrin 6 + NAD+ (R05812, EC 1.3.1.106). Catalysed by precorrin-6A/cobalt-precorrin-6A reductase: KI385_22675.
10. Cobalt-dihydro-precorrin 6 <=> Cobalt-precorrin 7. Cobalt-dihydro-precorrin 6 + S-Adenosyl-L-methionine <=> Cobalt-precorrin 7 + S-Adenosyl-L-homocysteine + CO2 (R07774, EC 2.1.1.196). Catalysed by precorrin-6B C5,15-methyltransferase / cobalt-precorrin-6B C5,C15-methyltransferase: cbiE (KI385_09870), cbiE (KI385_22695).
11. Cobalt-precorrin 7 <=> Cobalt-precorrin 8. Cobalt-precorrin 7 + S-Adenosyl-L-methionine <=> Cobalt-precorrin 8 + S-Adenosyl-L-homocysteine (R07775, EC 2.1.1.289). Catalysed by precorrin-6B C5,15-methyltransferase / cobalt-precorrin-6B C5,C15-methyltransferase: cbiE.
12. Cobalt-precorrin 8 <=> Cobyrinate (R05814, EC 5.4.99.60). Catalysed by precorrin-8X/cobalt-precorrin-8 methylmutase: KI385_22665.
13. Cobyrinate <=> Cob(II)yrinate a,c diamide. Cobyrinate + 2 L-Glutamine + 2 ATP + 2 H2O <=> Cob(II)yrinate a,c diamide + 2 L-Glutamate + 2 ADP + 2 Orthophosphate (R05815, EC 6.3.5.11). Catalysed by cobyrinic acid a,c-diamide synthase: KI385_11920.

[Tetrahydrofolate biosynthesis, GTP => THF (module M00126, partly present)]
1. GTP <=> Formamidopyrimidine nucleoside triphosphate. GTP + H2O <=> Formamidopyrimidine nucleoside triphosphate (R00428, EC 3.5.4.16). Catalysed by GTP cyclohydrolase IA: KI385_04795, KI385_04860, folE (KI385_25740).
2. Formamidopyrimidine nucleoside triphosphate <=> 2,5-Diaminopyrimidine nucleoside triphosphate. Formamidopyrimidine nucleoside triphosphate + H2O <=> 2,5-Diaminopyrimidine nucleoside triphosphate + Formate (R05046, EC 3.5.4.16). Catalysed by GTP cyclohydrolase IA: KI385_04795, KI385_04860, folE.
3. 2,5-Diaminopyrimidine nucleoside triphosphate <=> 2,5-Diamino-6-(5'-triphosphoryl-3',4'-trihydroxy-2'-oxopentyl)-amino-4-oxopyrimidine (R05048, EC 3.5.4.16). Catalysed by GTP cyclohydrolase IA: KI385_04795, KI385_04860, folE.
4. 2,5-Diamino-6-(5'-triphosphoryl-3',4'-trihydroxy-2'-oxopentyl)-amino-4-oxopyrimidine <=> 7,8-Dihydroneopterin 3'-triphosphate. 7,8-Dihydroneopterin 3'-triphosphate + H2O <=> 2,5-Diamino-6-(5'-triphosphoryl-3',4'-trihydroxy-2'-oxopentyl)-amino-4-oxopyrimidine (R04639, EC 3.5.4.16). Catalysed by GTP cyclohydrolase IA: KI385_04795, KI385_04860, folE.
5. 7,8-Dihydroneopterin 3'-triphosphate <=> Dihydroneopterin phosphate. Reaction R04638. No gene is listed for this step.
6. Dihydroneopterin phosphate <=> 7,8-Dihydroneopterin. Reaction R04621. No gene is listed for this step.
- Alternative to steps 5-6: 7,8-Dihydroneopterin 3'-triphosphate <=> 7,8-Dihydroneopterin. 7,8-Dihydroneopterin 3'-triphosphate + 3 H2O <=> 7,8-Dihydroneopterin + 3 Orthophosphate (R04620, EC 3.1.3.1). Catalysed by alkaline phosphatase D: KI385_12960, KI385_14045, KI385_39630.
7. 7,8-Dihydroneopterin <=> 6-(Hydroxymethyl)-7,8-dihydropterin. 7,8-Dihydroneopterin <=> Glycolaldehyde + 6-(Hydroxymethyl)-7,8-dihydropterin (R03504, EC 4.1.2.25). Catalysed by 7,8-dihydroneopterin aldolase/epimerase/oxygenase: folB (KI385_25765).
8. 6-(Hydroxymethyl)-7,8-dihydropterin <=> 6-Hydroxymethyl-7,8-dihydropterin diphosphate. ATP + 6-(Hydroxymethyl)-7,8-dihydropterin <=> AMP + 6-Hydroxymethyl-7,8-dihydropterin diphosphate (R03503, EC 2.7.6.3). Catalysed by 2-amino-4-hydroxy-6-hydroxymethyldihydropteridine diphosphokinase: folK (KI385_25770).
9. From the product of step 7: 6-(Hydroxymethyl)-7,8-dihydropterin <=> Dihydropteroate. 6-(Hydroxymethyl)-7,8-dihydropterin + 4-Aminobenzoate <=> Dihydropteroate + H2O (R03066, EC 2.5.1.15). Catalysed by dihydropteroate synthase: folP (KI385_25755).
10. From the product of step 8: 6-Hydroxymethyl-7,8-dihydropterin diphosphate <=> Dihydropteroate. 6-Hydroxymethyl-7,8-dihydropterin diphosphate + 4-Aminobenzoate <=> Diphosphate + Dihydropteroate (R03067, EC 2.5.1.15). Catalysed by dihydropteroate synthase: folP.
11. Dihydropteroate <=> Dihydrofolate. ATP + Dihydropteroate + L-Glutamate <=> ADP + Orthophosphate + Dihydrofolate (R02237, EC 6.3.2.12, 6.3.2.17). Catalysed by dihydrofolate synthase / folylpolyglutamate synthase: KI385_16395.
12. Dihydrofolate <=> Tetrahydrofolate. Reaction R00936 or R00939. No gene is listed for this step.

[Cobalamin biosynthesis, aerobic, uroporphyrinogen III => precorrin 2 => cobyrinate a,c-diamide (module M00925, partly present)]
1. Uroporphyrinogen III <=> Precorrin 2. Reaction R03194 (cobA, KI385_21295), as in step 6 of module M00846.
2. Precorrin 2 <=> Precorrin 3A. S-Adenosyl-L-methionine + Precorrin 2 <=> S-Adenosyl-L-homocysteine + Precorrin 3A + H+ (R03948, EC 2.1.1.130). Catalysed by precorrin-2 C20-methyltransferase / precorrin-3B C17-methyltransferase: KI385_22670.
3. Precorrin 3A <=> Precorrin 3B. Precorrin 3A + Oxygen + NADH + H+ <=> Precorrin 3B + NAD+ + H2O (R05217, EC 1.14.13.83). Catalysed by precorrin-3B synthase: cobG (KI385_22660).
4. Precorrin 3B <=> Precorrin 4. S-Adenosyl-L-methionine + Precorrin 3B <=> S-Adenosyl-L-homocysteine + Precorrin 4 (R05180, EC 2.1.1.131). Catalysed by precorrin-2 C20-methyltransferase / precorrin-3B C17-methyltransferase: KI385_22670.
5. Precorrin 4 <=> Precorrin 5. S-Adenosyl-L-methionine + Precorrin 4 <=> S-Adenosyl-L-homocysteine + Precorrin 5 (R05181, EC 2.1.1.133). Catalysed by precorrin-4/cobalt-precorrin-4 C11-methyltransferase: cobM.
6. Precorrin 5 <=> Precorrin 6X. Reaction R05219. No gene is listed for this step.
7. Precorrin 6X <=> Precorrin 6Y. Precorrin 6Y + NADP+ <=> Precorrin 6X + NADPH + H+ (R05150, EC 1.3.1.54). Catalysed by precorrin-6A/cobalt-precorrin-6A reductase: KI385_22675.
8. Precorrin 6Y <=> Precorrin 8X. 2 S-Adenosyl-L-methionine + Precorrin 6Y <=> 2 S-Adenosyl-L-homocysteine + Precorrin 8X + CO2 (R05149, EC 2.1.1.132). Catalysed by precorrin-6B C5,15-methyltransferase / cobalt-precorrin-6B C5,C15-methyltransferase: cbiE.
9. Precorrin 8X <=> Hydrogenobyrinate (R05177, EC 5.4.99.61). Catalysed by precorrin-8X/cobalt-precorrin-8 methylmutase: KI385_22665.
10. Hydrogenobyrinate <=> Hydrogenobyrinate a,c diamide. Hydrogenobyrinate + 2 L-Glutamine + 2 ATP + 2 H2O <=> Hydrogenobyrinate a,c diamide + 2 Orthophosphate + 2 L-Glutamate + 2 ADP (R05224, EC 6.3.5.9). Catalysed by cobyrinic acid a,c-diamide synthase: KI385_11920.
11. Hydrogenobyrinate a,c diamide <=> Cob(II)yrinate a,c diamide. Hydrogenobyrinate a,c diamide + Cobalt ion + ATP + H2O <=> Cob(II)yrinate a,c diamide + Orthophosphate + ADP + H+ (R05227, EC 6.6.1.2). Catalysed by cobaltochelatase CobN: cobN (KI385_22655).

[Methionine biosynthesis, aspartate => homoserine => methionine (module M00017, partly present)]
1. L-Aspartate <=> 4-Phospho-L-aspartate. Reaction R00480 (KI385_24745), as in step 1 of module M00016.
2. 4-Phospho-L-aspartate <=> L-Aspartate 4-semialdehyde. Reaction R02291 (KI385_16535, KI385_24750), as in step 2 of module M00016.
3. L-Aspartate 4-semialdehyde <=> L-Homoserine. Reaction R01773 (KI385_30405), as in step 3 of module M00018. Alternatively: Reaction R01775 (KI385_30405), as in step 3 of module M00018.
4. L-Homoserine <=> O-Succinyl-L-homoserine. Reaction R01777. No gene is listed for this step.
5. O-Succinyl-L-homoserine <=> L-Cystathionine. O-Succinyl-L-homoserine + L-Cysteine <=> L-Cystathionine + Succinate (R03260, EC 2.5.1.48). Catalysed by cystathionine gamma-synthase: KI385_28665.
6. From the product of step 3: L-Homoserine <=> O-Phospho-L-homoserine. Reaction R01771 (thrB), as in step 4 of module M00018.
7. O-Phospho-L-homoserine <=> L-Cystathionine. Reaction R13363. No gene is listed for this step.
8. L-Cystathionine <=> L-Homocysteine. L-Cystathionine + H2O <=> L-Homocysteine + Ammonia + Pyruvate (R01286, EC 4.4.1.13). Catalysed by cysteine-S-conjugate beta-lyase: KI385_00730.
9. L-Homocysteine <=> L-Methionine. 5-Methyltetrahydrofolate + L-Homocysteine <=> Tetrahydrofolate + L-Methionine (R00946, EC 2.1.1.13). Catalysed by 5-methyltetrahydrofolate--homocysteine methyltransferase: metH (KI385_10400). Alternatively: 5-Methyltetrahydropteroyltri-L-glutamate + L-Homocysteine <=> Tetrahydropteroyltri-L-glutamate + L-Methionine (R04405, EC 2.1.1.14). Catalysed by 5-methyltetrahydropteroyltriglutamate--homocysteine methyltransferase: metE (KI385_34755).

[Lysine degradation, bacteria, L-lysine => glutarate => succinate/acetyl-CoA (module M00957, partly present)]
1. L-Lysine <=> 5-Aminopentanamide. L-Lysine + Oxygen <=> 5-Aminopentanamide + CO2 + H2O (R00449, EC 1.13.12.2). Catalysed by lysine 2-monooxygenase: KI385_09355.
2. 5-Aminopentanamide <=> 5-Aminopentanoate. 5-Aminopentanamide + H2O <=> 5-Aminopentanoate + Ammonia (R02273, EC 3.5.1.30). Catalysed by 5-aminopentanamidase: KI385_09360.
3. 5-Aminopentanoate <=> 5-Oxopentanoate. 5-Aminopentanoate + 2-Oxoglutarate <=> 5-Oxopentanoate + L-Glutamate (R02274, EC 2.6.1.48). Catalysed by 4-aminobutyrate aminotransferase / (S)-3-amino-2-methylpropionate transaminase / 5-aminovalerate transaminase: gabT.
4. 5-Oxopentanoate <=> Glutarate. 5-Oxopentanoate + NAD+ + H2O <=> Glutarate + NADH + H+ (R02401, EC 1.2.1.20). Catalysed by succinate-semialdehyde dehydrogenase / glutarate-semialdehyde dehydrogenase: KI385_22535, KI385_27595, KI385_37120.
5. Glutarate + 2-Oxoglutarate <=> (S)-2-Hydroxyglutarate + Succinate. Reaction R12216. No gene is listed for this step.
6. (S)-2-Hydroxyglutarate <=> 2-Oxoglutarate. (S)-2-Hydroxyglutarate + Quinone <=> 2-Oxoglutarate + Hydroquinone (R12217, EC 1.1.5.13). Catalysed by (S)-2-hydroxyglutarate dehydrogenase: lhgO (KI385_21435).
7. From the product of step 4: Glutarate <=> Glutaryl-CoA. Reaction R13035. No gene is listed for this step.
8. Glutaryl-CoA <=> Crotonoyl-CoA. Glutaryl-CoA + Electron-transferring flavoprotein <=> Crotonoyl-CoA + Reduced electron-transferring flavoprotein + CO2 (R02488, EC 1.3.8.6). Catalysed by glutaryl-CoA dehydrogenase: KI385_11240, KI385_43205.
9. Crotonoyl-CoA <=> (S)-3-Hydroxybutanoyl-CoA. Reaction R03026 (KI385_30885, KI385_36560), as in step 26 of module M00087.
10. (S)-3-Hydroxybutanoyl-CoA <=> Acetoacetyl-CoA. Reaction R01975 (KI385_36560), as in step 27 of module M00087.
11. Acetoacetyl-CoA <=> Acetyl-CoA. Reaction R00238 (KI385_05760, KI385_07650, KI385_14725, KI385_18765, KI385_30620, KI385_36555, KI385_14620, KI385_33935), as in step 28 of module M00087.

[Riboflavin biosynthesis, plants and bacteria, GTP => riboflavin/FMN/FAD (module M00125, partly present)]
1. GTP <=> 2,5-Diamino-6-(5-phospho-D-ribosylamino)pyrimidin-4(3H)-one. GTP + 4 H2O <=> Formate + 2,5-Diamino-6-(5-phospho-D-ribosylamino)pyrimidin-4(3H)-one + 2 Orthophosphate (R00425, EC 3.5.4.25). Catalysed by GTP cyclohydrolase II: ribA (KI385_06415); 3,4-dihydroxy 2-butanone 4-phosphate synthase / GTP cyclohydrolase II: KI385_09295.
2. 2,5-Diamino-6-(5-phospho-D-ribosylamino)pyrimidin-4(3H)-one <=> 5-Amino-6-(5'-phosphoribosylamino)uracil. 2,5-Diamino-6-(5-phospho-D-ribosylamino)pyrimidin-4(3H)-one + H2O <=> 5-Amino-6-(5'-phosphoribosylamino)uracil + Ammonia (R03459, EC 3.5.4.26). Catalysed by diaminohydroxyphosphoribosylaminopyrimidine deaminase / 5-amino-6-(5-phosphoribosylamino)uracil reductase: ribD (KI385_09310).
3. 5-Amino-6-(5'-phosphoribosylamino)uracil <=> 5-Amino-6-(5'-phospho-D-ribitylamino)uracil. 5-Amino-6-(5'-phospho-D-ribitylamino)uracil + NADP+ <=> 5-Amino-6-(5'-phosphoribosylamino)uracil + NADPH + H+ (R03458, EC 1.1.1.193). Catalysed by diaminohydroxyphosphoribosylaminopyrimidine deaminase / 5-amino-6-(5-phosphoribosylamino)uracil reductase: ribD.
4. 5-Amino-6-(5'-phospho-D-ribitylamino)uracil <=> 5-Amino-6-(1-D-ribitylamino)uracil. Reaction R07280. No gene is listed for this step.
5. New starting compound: D-Ribulose 5-phosphate <=> L-3,4-Dihydroxybutan-2-one 4-phosphate. D-Ribulose 5-phosphate <=> L-3,4-Dihydroxybutan-2-one 4-phosphate + Formate (R07281, EC 4.1.99.12). Catalysed by 3,4-dihydroxy 2-butanone 4-phosphate synthase / GTP cyclohydrolase II: KI385_09295.
6. 5-Amino-6-(1-D-ribitylamino)uracil + L-3,4-Dihydroxybutan-2-one 4-phosphate <=> 6,7-Dimethyl-8-(D-ribityl)lumazine. 5-Amino-6-(1-D-ribitylamino)uracil + L-3,4-Dihydroxybutan-2-one 4-phosphate <=> 6,7-Dimethyl-8-(D-ribityl)lumazine + 2 H2O + Orthophosphate (R04457, EC 2.5.1.78). Catalysed by 6,7-dimethyl-8-ribityllumazine synthase: ribH (KI385_09290).
7. 6,7-Dimethyl-8-(D-ribityl)lumazine <=> Riboflavin. 2 6,7-Dimethyl-8-(D-ribityl)lumazine <=> Riboflavin + 5-Amino-6-(1-D-ribitylamino)uracil (R00066, EC 2.5.1.9). Catalysed by riboflavin synthase: KI385_09305.
8. Riboflavin <=> FMN. ATP + Riboflavin <=> ADP + FMN (R00549, EC 2.7.1.26). Catalysed by riboflavin kinase / FMN adenylyltransferase: KI385_32155.
9. FMN <=> FAD. ATP + FMN <=> Diphosphate + FAD (R00161, EC 2.7.7.2). Catalysed by riboflavin kinase / FMN adenylyltransferase: KI385_32155.

[Leucine degradation, leucine => acetoacetate + acetyl-CoA (module M00036, partly present)]
1. L-Leucine <=> 4-Methyl-2-oxopentanoate. L-Leucine + 2-Oxoglutarate <=> 4-Methyl-2-oxopentanoate + L-Glutamate (R01090, EC 2.6.1.42). Catalysed by branched-chain amino acid aminotransferase: KI385_09800, KI385_31370.
2. 4-Methyl-2-oxopentanoate + Enzyme N6-(lipoyl)lysine => [Dihydrolipoyllysine-residue (2-methylpropanoyl)transferase] S-(3-methylbutanoyl)dihydrolipoyllysine. 4-Methyl-2-oxopentanoate + Thiamin diphosphate <=> 3-Methyl-1-hydroxybutyl-ThPP + CO2 (R07601, EC 1.2.4.4). Catalysed by 2-oxoisovalerate dehydrogenase E1 component subunit alpha: pdhA (KI385_22900), pdhA (KI385_22965); 2-oxoisovalerate dehydrogenase E1 component subunit beta: KI385_22895, KI385_22960. Then: 3-Methyl-1-hydroxybutyl-ThPP + Enzyme N6-(lipoyl)lysine <=> [Dihydrolipoyllysine-residue (2-methylpropanoyl)transferase] S-(3-methylbutanoyl)dihydrolipoyllysine + Thiamin diphosphate (R07602, EC 1.2.4.4). Catalysed by 2-oxoisovalerate dehydrogenase E1 component subunit alpha: pdhA; 2-oxoisovalerate dehydrogenase E1 component subunit beta: KI385_22895, KI385_22960.
3. [Dihydrolipoyllysine-residue (2-methylpropanoyl)transferase] S-(3-methylbutanoyl)dihydrolipoyllysine <=> 3-Methylbutanoyl-CoA + Enzyme N6-(dihydrolipoyl)lysine. 3-Methylbutanoyl-CoA + Enzyme N6-(dihydrolipoyl)lysine <=> CoA + [Dihydrolipoyllysine-residue (2-methylpropanoyl)transferase] S-(3-methylbutanoyl)dihydrolipoyllysine (R04097, EC 2.3.1.168). Catalysed by 2-oxoisovalerate dehydrogenase E2 component (dihydrolipoyl transacylase): KI385_22890, KI385_22955.
4. Enzyme N6-(dihydrolipoyl)lysine <=> Enzyme N6-(lipoyl)lysine. Reaction R07618 (lpdA), as in step 6 of module M00009.
5. From the product of step 3: 3-Methylbutanoyl-CoA <=> 3-Methylcrotonyl-CoA. 3-Methylbutanoyl-CoA + FAD <=> 3-Methylcrotonyl-CoA + FADH2 (R04095, EC 1.3.8.7). Catalysed by acyl-CoA dehydrogenase: KI385_05365, KI385_07815, KI385_08900, KI385_10710, KI385_38515.
6. 3-Methylcrotonyl-CoA <=> 3-Methylglutaconyl-CoA. ATP + 3-Methylcrotonyl-CoA + HCO3- <=> ADP + Orthophosphate + 3-Methylglutaconyl-CoA (R04138, EC 6.4.1.4). Catalysed by 3-methylcrotonyl-CoA carboxylase alpha subunit: KI385_17210; 3-methylcrotonyl-CoA carboxylase beta subunit: KI385_17205.
7. 3-Methylglutaconyl-CoA <=> (S)-3-Hydroxy-3-methylglutaryl-CoA. Reaction R02085. No gene is listed for this step.
8. (S)-3-Hydroxy-3-methylglutaryl-CoA <=> Acetoacetate. (S)-3-Hydroxy-3-methylglutaryl-CoA <=> Acetyl-CoA + Acetoacetate (R01360, EC 4.1.3.4). Catalysed by hydroxymethylglutaryl-CoA lyase: KI385_17215.

[Phenylacetate degradation, phenylaxetate => acetyl-CoA/succinyl-CoA (module M00878, partly present)]
1. Phenylacetic acid <=> Phenylacetyl-CoA. ATP + Phenylacetic acid + CoA <=> AMP + Diphosphate + Phenylacetyl-CoA (R02539, EC 6.2.1.30). Catalysed by phenylacetate-CoA ligase: paaF (KI385_07690).
2. Phenylacetyl-CoA <=> 2-(1,2-Epoxy-1,2-dihydrophenyl)acetyl-CoA. Phenylacetyl-CoA + Oxygen + NADPH + H+ <=> 2-(1,2-Epoxy-1,2-dihydrophenyl)acetyl-CoA + H2O + NADP+ (R09838, EC 1.14.13.149). Catalysed by ring-1,2-phenylacetyl-CoA epoxidase subunit PaaA: paaA (KI385_23005); ring-1,2-phenylacetyl-CoA epoxidase subunit PaaB: paaB (KI385_23010); ring-1,2-phenylacetyl-CoA epoxidase subunit PaaC: paaC (KI385_23015); ring-1,2-phenylacetyl-CoA epoxidase subunit PaaD: paaJ (KI385_23020); ring-1,2-phenylacetyl-CoA epoxidase subunit PaaE: KI385_23025.
3. 2-(1,2-Epoxy-1,2-dihydrophenyl)acetyl-CoA <=> 2-Oxepin-2(3H)-ylideneacetyl-CoA (R09837, EC 5.3.3.18). Catalysed by 2-(1,2-epoxy-1,2-dihydrophenyl)acetyl-CoA isomerase: KI385_20025, KI385_29410.
4. 2-Oxepin-2(3H)-ylideneacetyl-CoA <=> 3-Oxo-5,6-dehydrosuberyl-CoA semialdehyde. Reaction R09836. No gene is listed for this step.
5. 3-Oxo-5,6-dehydrosuberyl-CoA semialdehyde <=> 3-Oxo-5,6-dehydrosuberyl-CoA. Reaction R09820. No gene is listed for this step.
6. 3-Oxo-5,6-dehydrosuberyl-CoA <=> 5-Carboxy-2-pentenoyl-CoA. 3-Oxo-5,6-dehydrosuberyl-CoA + CoA <=> 5-Carboxy-2-pentenoyl-CoA + Acetyl-CoA (R09839, EC 2.3.1.223). Catalysed by 2-(1,2-epoxy-1,2-dihydrophenyl)acetyl-CoA isomerase: KI385_20025, KI385_29410.
7. 5-Carboxy-2-pentenoyl-CoA <=> (3S)-3-Hydroxyadipyl-CoA. 5-Carboxy-2-pentenoyl-CoA + H2O <=> (3S)-3-Hydroxyadipyl-CoA (R06942, EC 4.2.1.17). Catalysed by enoyl-CoA hydratase: KI385_30885; 3-hydroxyacyl-CoA dehydrogenase / enoyl-CoA hydratase / 3-hydroxybutyryl-CoA epimerase: KI385_36560.
8. (3S)-3-Hydroxyadipyl-CoA <=> 3-Oxoadipyl-CoA. (3S)-3-Hydroxyadipyl-CoA + NAD+ <=> 3-Oxoadipyl-CoA + NADH + H+ (R06941, EC 1.1.1.157, 1.1.1.35). Catalysed by 3-hydroxybutyryl-CoA dehydrogenase: KI385_05295, KI385_10060, KI385_22980, KI385_30550, KI385_35840; 3-hydroxyacyl-CoA dehydrogenase / enoyl-CoA hydratase / 3-hydroxybutyryl-CoA epimerase: KI385_36560.
9. 3-Oxoadipyl-CoA <=> Succinyl-CoA. Succinyl-CoA + Acetyl-CoA <=> CoA + 3-Oxoadipyl-CoA (R00829, EC 2.3.1.16). Catalysed by acetyl-CoA acyltransferase: KI385_05760, KI385_14725, KI385_14620, KI385_33935.

[PreQ1 biosynthesis, GTP => 7-Aminomethyl-7-deazaguanine (module M00988, partly present)]
1. GTP <=> Formamidopyrimidine nucleoside triphosphate. Reaction R00428 (KI385_04795, KI385_04860, folE), as in step 1 of module M00126.
2. Formamidopyrimidine nucleoside triphosphate <=> 2,5-Diaminopyrimidine nucleoside triphosphate. Reaction R05046 (KI385_04795, KI385_04860, folE), as in step 2 of module M00126.
3. 2,5-Diaminopyrimidine nucleoside triphosphate <=> 2,5-Diamino-6-(5'-triphosphoryl-3',4'-trihydroxy-2'-oxopentyl)-amino-4-oxopyrimidine. Reaction R05048 (KI385_04795, KI385_04860, folE), as in step 3 of module M00126.
4. 2,5-Diamino-6-(5'-triphosphoryl-3',4'-trihydroxy-2'-oxopentyl)-amino-4-oxopyrimidine <=> 7,8-Dihydroneopterin 3'-triphosphate. Reaction R04639 (KI385_04795, KI385_04860, folE), as in step 4 of module M00126.
5. 7,8-Dihydroneopterin 3'-triphosphate <=> 6-Carboxy-5,6,7,8-tetrahydropterin. 7,8-Dihydroneopterin 3'-triphosphate + H2O <=> 6-Carboxy-5,6,7,8-tetrahydropterin + Acetaldehyde + Triphosphate (R09959, EC 4.1.2.50). Catalysed by 6-pyruvoyltetrahydropterin/6-carboxytetrahydropterin synthase: KI385_04790.
6. 6-Carboxy-5,6,7,8-tetrahydropterin <=> 7-Carboxy-7-carbaguanine. 6-Carboxy-5,6,7,8-tetrahydropterin <=> 7-Carboxy-7-carbaguanine + Ammonia (R10002, EC 4.3.99.3). Catalysed by 7-carboxy-7-deazaguanine synthase: KI385_04785.
7. 7-Carboxy-7-carbaguanine <=> 7-Cyano-7-carbaguanine. 2 ATP + Ammonia + 7-Carboxy-7-carbaguanine <=> 2 AMP + 2 Diphosphate + 7-Cyano-7-carbaguanine (R09978, EC 6.3.4.20). Catalysed by 7-cyano-7-deazaguanine synthase: KI385_04780.
8. 7-Cyano-7-carbaguanine <=> 7-Aminomethyl-7-carbaguanine. Reaction R07605. No gene is listed for this step.

[Shikimate pathway, phosphoenolpyruvate + erythrose-4P => chorismate (module M00022, partly present)]
1. Phosphoenolpyruvate + D-Erythrose 4-phosphate <=> 2-Dehydro-3-deoxy-D-arabino-heptonate 7-phosphate. Phosphoenolpyruvate + D-Erythrose 4-phosphate + H2O <=> 2-Dehydro-3-deoxy-D-arabino-heptonate 7-phosphate + Orthophosphate (R01826, EC 2.5.1.54). Catalysed by 3-deoxy-7-phosphoheptulonate synthase: KI385_13215.
2. 2-Dehydro-3-deoxy-D-arabino-heptonate 7-phosphate <=> 3-Dehydroquinate. 2-Dehydro-3-deoxy-D-arabino-heptonate 7-phosphate <=> 3-Dehydroquinate + Orthophosphate (R03083, EC 4.2.3.4). Catalysed by 3-dehydroquinate synthase: aroB (KI385_09535).
3. 3-Dehydroquinate <=> 3-Dehydroshikimate. 3-Dehydroquinate <=> 3-Dehydroshikimate + H2O (R03084, EC 4.2.1.10). Catalysed by 3-dehydroquinate dehydratase II: aroQ (KI385_09530).
4. 3-Dehydroshikimate <=> Shikimate. Reaction R02413. No gene is listed for this step.
5. Shikimate <=> Shikimate 3-phosphate. ATP + Shikimate <=> ADP + Shikimate 3-phosphate (R02412, EC 2.7.1.71). Catalysed by shikimate kinase: KI385_09540.
6. Shikimate 3-phosphate <=> 5-O-(1-Carboxyvinyl)-3-phosphoshikimate. Phosphoenolpyruvate + Shikimate 3-phosphate <=> Orthophosphate + 5-O-(1-Carboxyvinyl)-3-phosphoshikimate (R03460, EC 2.5.1.19). Catalysed by 3-phosphoshikimate 1-carboxyvinyltransferase: aroA (KI385_29810).
7. 5-O-(1-Carboxyvinyl)-3-phosphoshikimate <=> Chorismate. 5-O-(1-Carboxyvinyl)-3-phosphoshikimate <=> Chorismate + Orthophosphate (R01714, EC 4.2.3.5). Catalysed by chorismate synthase: aroC (KI385_09545).

[Tryptophan biosynthesis, chorismate => tryptophan (module M00023, partly present)]
1. Chorismate <=> Anthranilate. Chorismate + Ammonia <=> Anthranilate + Pyruvate + H2O (R00985, EC 4.1.3.27). Catalysed by anthranilate synthase component I: KI385_12800. Alternatively: Chorismate + L-Glutamine <=> Anthranilate + Pyruvate + L-Glutamate (R00986, EC 4.1.3.27). Catalysed by anthranilate synthase component I: KI385_12800.
2. Anthranilate <=> N-(5-Phospho-D-ribosyl)anthranilate. N-(5-Phospho-D-ribosyl)anthranilate + Diphosphate <=> Anthranilate + 5-Phospho-alpha-D-ribose 1-diphosphate (R01073, EC 2.4.2.18). Catalysed by anthranilate phosphoribosyltransferase: trpD (KI385_13345).
3. N-(5-Phospho-D-ribosyl)anthranilate <=> 1-(2-Carboxyphenylamino)-1-deoxy-D-ribulose 5-phosphate (R03509, EC 5.3.1.24). Catalysed by phosphoribosyl isomerase A: priA.
4. 1-(2-Carboxyphenylamino)-1-deoxy-D-ribulose 5-phosphate <=> Indoleglycerol phosphate. 1-(2-Carboxyphenylamino)-1-deoxy-D-ribulose 5-phosphate <=> Indoleglycerol phosphate + CO2 + H2O (R03508, EC 4.1.1.48). Catalysed by indole-3-glycerol phosphate synthase: trpC (KI385_12780).
5. Indoleglycerol phosphate <=> L-Tryptophan. L-Serine + Indoleglycerol phosphate <=> L-Tryptophan + D-Glyceraldehyde 3-phosphate + H2O (R02722, EC 4.2.1.20). Catalysed by tryptophan synthase alpha chain: trpA (KI385_12765); tryptophan synthase beta chain: trpB (KI385_12770).

[Formaldehyde assimilation, serine pathway (module M00346, partly present)]
1. Glycine <=> L-Serine. 5,10-Methylenetetrahydrofolate + Glycine + H2O <=> Tetrahydrofolate + L-Serine (R00945, EC 2.1.2.1). Catalysed by glycine hydroxymethyltransferase: KI385_05990, KI385_28105, KI385_30455, KI385_31005.
2. L-Serine <=> Hydroxypyruvate. Reaction R00588. No gene is listed for this step.
3. Hydroxypyruvate <=> D-Glycerate. Reaction R01388. No gene is listed for this step.
4. D-Glycerate <=> 2-Phospho-D-glycerate. D-Glycerate + ATP <=> 2-Phospho-D-glycerate + ADP (R08572, EC 2.7.1.165). Catalysed by glycerate 2-kinase: KI385_35795.
5. 2-Phospho-D-glycerate <=> Phosphoenolpyruvate. Reaction R00658 (eno), as in step 9 of module M00001.
6. Phosphoenolpyruvate <=> Oxaloacetate. Reaction R00345 (ppc), as in step 3 of module M00173.
7. Oxaloacetate <=> (S)-Malate. Reaction R00342 (KI385_27935), as in step 10 of module M00009.
8. (S)-Malate <=> L-Malyl-CoA. Reaction R01256. No gene is listed for this step.
9. L-Malyl-CoA <=> Glyoxylate. Reaction R00473 (KI385_01365), as in step 5 of module M00012.
10. Glyoxylate <=> Glycine. Reaction R00588. No gene is listed for this step.

[De novo pyrimidine biosynthesis, glutamine (+ PRPP) => UMP (module M00051, partly present)]
1. L-Glutamine <=> Carbamoyl phosphate. Reaction R00575 (carB, carA), as in step 2 of module M00978.
2. Carbamoyl phosphate <=> N-Carbamoyl-L-aspartate. Carbamoyl phosphate + L-Aspartate <=> Orthophosphate + N-Carbamoyl-L-aspartate (R01397, EC 2.1.3.2). Catalysed by aspartate carbamoyltransferase catalytic subunit: KI385_09495.
3. N-Carbamoyl-L-aspartate <=> (S)-Dihydroorotate. (S)-Dihydroorotate + H2O <=> N-Carbamoyl-L-aspartate (R01993, EC 3.5.2.3). Catalysed by dihydroorotase: KI385_09490.
4. (S)-Dihydroorotate <=> Orotate. (S)-Dihydroorotate + Quinone <=> Orotate + Hydroquinone (R01868, EC 1.3.5.2). Catalysed by dihydroorotate dehydrogenase: KI385_09470.
5. Orotate + 5-Phospho-alpha-D-ribose 1-diphosphate <=> Orotidine 5'-phosphate. Orotidine 5'-phosphate + Diphosphate <=> Orotate + 5-Phospho-alpha-D-ribose 1-diphosphate (R01870, EC 2.4.2.10). Catalysed by orotate phosphoribosyltransferase: pyrE (KI385_21895).
6. Orotidine 5'-phosphate <=> UMP. Orotidine 5'-phosphate <=> UMP + CO2 (R00965, EC 4.1.1.23). Catalysed by orotidine-5'-phosphate decarboxylase: pyrF (KI385_09465).

[F420 biosynthesis, archaea (module M00378, partly present)]
1. 5-Amino-6-(1-D-ribitylamino)uracil <=> 5-Amino-5-(4-hydroxybenzyl)-6-(D-ribitylimino)-5,6-dihydrouracil. 5-Amino-6-(1-D-ribitylamino)uracil + L-Tyrosine + S-Adenosyl-L-methionine <=> 5-Amino-5-(4-hydroxybenzyl)-6-(D-ribitylimino)-5,6-dihydrouracil + Iminoglycine + L-Methionine + 5'-Deoxyadenosine (R12161, EC 2.5.1.147). Catalysed by FO synthase: KI385_19785.
2. 5-Amino-5-(4-hydroxybenzyl)-6-(D-ribitylimino)-5,6-dihydrouracil <=> 7,8-Didemethyl-8-hydroxy-5-deazariboflavin. 5-Amino-5-(4-hydroxybenzyl)-6-(D-ribitylimino)-5,6-dihydrouracil + S-Adenosyl-L-methionine <=> 7,8-Didemethyl-8-hydroxy-5-deazariboflavin + Ammonia + L-Methionine + 5'-Deoxyadenosine (R12162, EC 4.3.1.32). Catalysed by FO synthase: KI385_19785.
3. New starting compound: (2S)-2-Phospholactate <=> (2S)-Lactyl-2-diphospho-5'-guanosine. (2S)-2-Phospholactate + GTP <=> (2S)-Lactyl-2-diphospho-5'-guanosine + Diphosphate (R09397, EC 2.7.7.68). Catalysed by 2-phospho-L-lactate/phosphoenolpyruvate guanylyltransferase: cofC (KI385_31570).
4. (2S)-Lactyl-2-diphospho-5'-guanosine + 7,8-Didemethyl-8-hydroxy-5-deazariboflavin <=> Coenzyme F420-0. 7,8-Didemethyl-8-hydroxy-5-deazariboflavin + (2S)-Lactyl-2-diphospho-5'-guanosine <=> Coenzyme F420-0 + GMP (R09398, EC 2.7.8.28). Catalysed by LPPG:FO 2-phospho-L-lactate transferase: cofD (KI385_18460).
5. Coenzyme F420-0 <=> Coenzyme F420-1. Coenzyme F420-0 + GTP + L-Glutamate <=> Coenzyme F420-1 + GDP + Orthophosphate (R09399, EC 6.3.2.31). Catalysed by dehydro coenzyme F420 reductase / coenzyme F420-0:L-glutamate ligase / coenzyme F420-1:gamma-L-glutamate ligase: KI385_18465.
6. Coenzyme F420-1 <=> Coenzyme F420. Coenzyme F420-1 + GTP + L-Glutamate <=> Coenzyme F420 + GDP + Orthophosphate (R09400, EC 6.3.2.34). Catalysed by dehydro coenzyme F420 reductase / coenzyme F420-0:L-glutamate ligase / coenzyme F420-1:gamma-L-glutamate ligase: KI385_18465.
